One subsystem of AGORA2 Blautia nov ERR2230136, a genome-scale metabolic model of Blautia nov ERR2230136, version 2.01: 23 reactions and 36 genes.

1. alcohol dehydrogenase (ethanol), EC 1.1.1.1, 1.1.1.71
   Ethanol + NAD+ <=> Acetaldehyde + H+ + NADH  (cytosol)
   Genes: ERR2230136.contigs.RAST.CDS.2340 or ERR2230136.contigs.RAST.CDS.407 or ERR2230136.contigs.RAST.CDS.1975

2. Aldehyde Dehydrogenase (Acetaldehyde, NAD), EC 1.2.1.3, 1.2.1.5
   Acetaldehyde + H2O + NAD+ => Acetate + 2 H+ + NADH  (cytosol)
   Genes: ERR2230136.contigs.RAST.CDS.2836

3. Enolase, EC 4.2.1.11
   D-Glycerate 2-phosphate <=> H2O + Phosphoenolpyruvate  (cytosol)
   Genes: ERR2230136.contigs.RAST.CDS.814 or ERR2230136.contigs.RAST.CDS.1490 or ERR2230136.contigs.RAST.CDS.484

4. Pyruvate Kinase, EC 2.7.1.40
   ADP + H+ + Phosphoenolpyruvate => ATP + Pyruvate  (cytosol)
   Genes: ERR2230136.contigs.RAST.CDS.2778

5. L-Lactate Dehydrogenase, EC 1.1.1.27
   L-lactate + NAD+ <=> H+ + NADH + Pyruvate  (cytosol)
   Genes: ERR2230136.contigs.RAST.CDS.2000 or ERR2230136.contigs.RAST.CDS.1583 or ERR2230136.contigs.RAST.CDS.2173 or ERR2230136.contigs.RAST.CDS.372

6. Pyruvate,phosphate dikinase., EC 2.7.9.1
   ATP + phosphate + Pyruvate => AMP + H+ + Phosphoenolpyruvate + Diphosphate  (cytosol)
   Genes: ERR2230136.contigs.RAST.CDS.2834

7. fructose-1-phosphate kinase, EC 2.7.1.56
   ATP + D-Fructose 1-phosphate => ADP + D-Fructose 1,6-bisphosphate + H+  (cytosol)
   Genes: (ERR2230136.contigs.RAST.CDS.2401 or ERR2230136.contigs.RAST.CDS.2094) and unknown gene

8. Fructose-Bisphosphate Aldolase, EC 4.1.2.13
   D-Fructose 1,6-bisphosphate <=> Dihydroxyacetone phosphate + Glyceraldehyde 3-phosphate  (cytosol)
   Genes: ERR2230136.contigs.RAST.CDS.1771 or ERR2230136.contigs.RAST.CDS.2397

9. Triose-Phosphate Isomerase, EC 5.3.1.1
   Dihydroxyacetone phosphate <=> Glyceraldehyde 3-phosphate  (cytosol)
   Genes: ERR2230136.contigs.RAST.CDS.2541 or ERR2230136.contigs.RAST.CDS.1859

10. Glyceraldehyde-3-Phosphate Dehydrogenase, EC 1.2.1.12, 1.2.1.59
   Glyceraldehyde 3-phosphate + NAD+ + phosphate <=> 3-Phospho-D-glyceroyl phosphate + H+ + NADH  (cytosol)
   Genes: ERR2230136.contigs.RAST.CDS.2538

11. Phosphoglycerate Kinase, EC 2.7.2.3
   3-Phospho-D-glycerate + ATP <=> 3-Phospho-D-glyceroyl phosphate + ADP  (cytosol)
   Genes: ERR2230136.contigs.RAST.CDS.2540

12. Fructose-Bisphosphatase, EC 3.1.3.11
   D-Fructose 1,6-bisphosphate + H2O => D-Fructose 6-phosphate + phosphate  (cytosol)
   Genes: ERR2230136.contigs.RAST.CDS.897

13. beta-D-Glucose 6-phosphate ketol-isomerase, EC 5.3.1.9
   beta-D-glucose 6-phosphate <=> D-Fructose 6-phosphate  (cytosol)
   Genes: ERR2230136.contigs.RAST.CDS.1833

14. Phosphofructokinase, EC 2.7.1.11
   ATP + D-Fructose 6-phosphate => ADP + D-Fructose 1,6-bisphosphate + H+  (cytosol)
   Genes: ERR2230136.contigs.RAST.CDS.2833 or ERR2230136.contigs.RAST.CDS.1300 or ERR2230136.contigs.RAST.CDS.1244 or ERR2230136.contigs.RAST.CDS.1778

15. Glucose-6-Phosphate Isomerase, EC 5.3.1.9
   D-Glucose 6-phosphate <=> D-Fructose 6-phosphate  (cytosol)
   Genes: ERR2230136.contigs.RAST.CDS.1833

16. aldose 1-epimerase (glucose), reversible, EC 5.1.3.3
   beta D-glucose <=> D-glucose  (cytosol)
   Genes: ERR2230136.contigs.RAST.CDS.453

17. Hexokinase (D-Glucose:ATP), EC 2.7.1.1, 2.7.1.2
   ATP + D-glucose => ADP + D-Glucose 6-phosphate + H+  (cytosol)
   Genes: ERR2230136.contigs.RAST.CDS.1951 or ERR2230136.contigs.RAST.CDS.3245

18. alpha-D-Glucose 6-phosphate ketol-isomerase, EC 5.3.1.9
   D-Glucose 6-phosphate <=> beta-D-glucose 6-phosphate  (cytosol)
   Genes: ERR2230136.contigs.RAST.CDS.1833

19. glucose-1-phosphate adenylyltransferase, EC 2.7.7.27
   ATP + D-Glucose 1-phosphate + H+ => ADP alpha-D-glucoside(2-) + Diphosphate  (cytosol)
   Genes: ERR2230136.contigs.RAST.CDS.2731 and (ERR2230136.contigs.RAST.CDS.1182 or ERR2230136.contigs.RAST.CDS.2730 or ERR2230136.contigs.RAST.CDS.1181)

20. ATPD-glucose 6-phosphotransferase, EC 2.7.1.1
   ATP + beta D-glucose => ADP + beta-D-glucose 6-phosphate + H+  (cytosol)
   Genes: ERR2230136.contigs.RAST.CDS.1951 or ERR2230136.contigs.RAST.CDS.3245

21. Phosphofructokinase, EC 2.7.1.11
   ATP + D-Tagatose 6-phosphate => ADP + H+ + D-Tagatose 1,6-biphosphate  (cytosol)
   Genes: (unknown gene and (ERR2230136.contigs.RAST.CDS.2401 or ERR2230136.contigs.RAST.CDS.2094)) or (ERR2230136.contigs.RAST.CDS.1244 or ERR2230136.contigs.RAST.CDS.2833 or ERR2230136.contigs.RAST.CDS.1300 or ERR2230136.contigs.RAST.CDS.1778)

22. Phosphoglycerate Mutase, EC 5.4.2.1, 5.4.2.11, 5.4.2.12
   D-Glycerate 2-phosphate <=> 3-Phospho-D-glycerate  (cytosol)
   Genes: ERR2230136.contigs.RAST.CDS.2782 or ERR2230136.contigs.RAST.CDS.2544

23. D-Glyceraldehyde:NAD+ Oxidoreductase Ec:1.2.1.3
   D-Glyceraldehyde + H2O + NAD+ <=> D-glycerate + 2 H+ + NADH  (cytosol)
   Genes: ERR2230136.contigs.RAST.CDS.2836

Subsystem: Glycolysis/gluconeogenesis